Path2Models BMID000000141091: C5-Branched dibasic acid metabolism
Organism: halophilic archaeon DL31
5 reactions and 15 genes.
The model assigns no subsystems; reactions are grouped by the KEGG pathway of their KEGG reaction, so a group may be only a fragment of its pathway. Arrows are two-way because the pipeline did not curate directions.

reaction | equation | compartment | EC | gene rule | PMID
MNXR15483_i: R03898 | H2O + citraconate(2-) <=> D-erythro-3-methylmalate(2-) | intracellular | 4.2.1.35 | Halar_1419 or Halar_1420 | -
MNXR14719_i: (2R,3S)-3-methylmalate:NAD+ oxidoreductase | NADH(2-) + CO(2) + 2-oxobutanoate <=> D-erythro-3-methylmalate(2-) + NAD(+) | intracellular | 1.1.1.85, 1.1.1.n5 | Halar_2164 | -
MNXR7636_i: (R)-2-Methylmalate hydro-lyase | H2O + citraconate(2-) <=> D-citramalate(2-) | intracellular | 4.2.1.35 | Halar_1419 or Halar_1420 | -
MNXR392_i: pyruvate:pyruvate acetaldehydetransferase (decarboxylating) | H(+) + 2 pyruvate <=> CO(2) + 2-acetyllactate | intracellular | 2.2.1.6, 4.1.3.18 | Halar_0315 or Halar_1274 or Halar_1423 or Halar_1424 or Halar_2859 or MetaCyc_GJDQ_712_MONOMER or MetaCyc_GJDQ_3356_MONOMER or MetaCyc_GJDQ_562_MONOMER or MetaCyc_GJDQ_713_MONOMER or MetaCyc_GJDQ_2176_MONOMER | -
MNXR3139_i: Itaconate:CoA ligase (ADP-forming) | CoA + itaconate(2-) + ATP <=> itaconyl-CoA(5-) + ADP + phosphate | intracellular | 6.2.1.5 | Halar_3400 or Halar_3401 | -